Cysteine Metabolism in an organism or community that the file does not name
Subsystem of SRR9206459.asm1 (Gibbons-Lab/2021_microbiome_course_data), a genome-scale metabolic model of an organism or community that the file does not name. It holds 15 reactions and 15 genes.
The model file names no subsystems; reactions are grouped by the subsystem or pathway that their identifiers have in BiGG, VMH, KEGG or MetaCyc, so a group may be only a fragment of its pathway.

reaction | equation | compartment | EC | gene rule | PMID
3SALATAi: 3-sulfino-alanine transaminase (irreversible) | 3-Sulfino-L-alanine + 2-Oxoglutarate + H+ <=> 3-Sulfinopyruvate + L-Glutamate | cytosol | 2.6.1.1 | k141_2_157 or k141_55_24 | -
ADSK: Adenylyl-sulfate kinase | Adenosine 5'-phosphosulfate + ATP => ADP + H+ + 3'-Phosphoadenylyl sulfate | cytosol | 2.7.1.25 | - | -
PAPSR: Phosphoadenylyl-sulfate reductase (thioredoxin) | 3'-Phosphoadenylyl sulfate + Reduced thioredoxin => 2 H+ + Adenosine 3',5'-bisphosphate + Sulfite + Oxidized thioredoxin | cytosol | 1.8.4.8 | k141_29_197 or k141_47_36 or k141_4_2 | -
BPNT: 3',5'-bisphosphate nucleotidase | H2O + Adenosine 3',5'-bisphosphate => AMP + Phosphate | cytosol | 3.1.3.7, 3.1.3.97 | k141_14_34 | -
SULR: Sulfite reductase (NADPH2) | 5 H+ + 3 NADPH + Sulfite => 3 H2O + Hydrogen sulfide + 3 NADP+ | cytosol | 1.8.1.2 | k141_14_28 | -
CYSS: Cysteine synthase | O-Acetyl-L-serine + Hydrogen sulfide => Acetate + L-Cysteine + H+ | cytosol | 2.5.1.47, 2.5.1.65 | k141_2_123 or k141_47_126 | -
CYSDS: Cysteine Desulfhydrase | L-Cysteine + H2O => Hydrogen sulfide + Ammonium + Pyruvate | cytosol | 4.4.1.1, 4.4.1.28, 4.4.1.8 | k141_47_126 or k141_48_180 or k141_55_24 | -
CYSS_2: Cysteine synthase | O-Acetyl-L-serine + Hydrogen sulfide => Acetate + L-Cysteine + H+ | cytosol | 2.5.1.47, 2.5.1.65 | k141_2_123 | -
CYSTA: Cysteine transaminase | 2-Oxoglutarate + L-Cysteine => L-Glutamate + Mercaptopyruvate | cytosol | 2.6.1.1, 2.6.1.3 | k141_2_157 or k141_55_24 | -
AMPTASECG: Alanyl aminopeptidase (cys-gly) | Cys Gly + H2O => L-Cysteine + Glycine | cytosol | 3.4.11.1, 3.4.11.2, 3.4.11.23, 3.4.13.-, 3.4.13.18 | k141_40_110 or k141_4_8 or k141_50_388 or k141_60_48 | -
ASPA2 | 3-Sulfino-L-alanine + 2-Oxoglutarate + H+ => 3-Sulfinopyruvate + L-Glutamate | cytosol | - | - | -
SERAT: Serine O-acetyltransferase | Acetyl-CoA + L-Serine <=> O-Acetyl-L-serine + CoA | cytosol | 2.3.1.30 | k141_29_7 | -
AHSERL4: Cysteine synthase  Thiosulfate | O-Acetyl-L-serine + Reduced thioredoxin + Thiosulfate => Acetate + L-Cysteine + H+ + Sulfite + Oxidized thioredoxin | cytosol | 2.5.1.47, 2.5.1.49, 4.2.99.8 | k141_2_123 or k141_47_126 | -
SLCYSS: O-acetyl-L-serine sulfhydrylase | O-Acetyl-L-serine + Thiosulfate => Acetate + S-Sulfo-L-cysteine | cytosol | 2.5.1.47 | k141_2_123 | -
SCYSSL: S-sulfo-L-cysteine sulfite lyase | 2 Reduced glutathione + S-Sulfo-L-cysteine => L-Cysteine + Oxidized glutathione + H+ + Sulfite | cytosol | - | - | -

Genes: k141_2_157, k141_55_24, k141_2_123, k141_47_126, k141_40_110, k141_4_8, k141_50_388, k141_60_48, k141_14_34, k141_48_180, k141_29_197, k141_47_36, k141_4_2, k141_29_7, k141_14_28